Lactobacillus mindensis DSM 14500 (Tjmoutinho/Lactobacillus): Carbon fixation in photosynthetic organisms
Organism: Companilactobacillus mindensis
3 reactions and 3 genes.
The model file names no subsystems; reactions are grouped by the subsystem or pathway that their identifiers have in BiGG, VMH, KEGG or MetaCyc, so a group may be only a fragment of its pathway.

1. Sedoheptulose 1,7-bisphosphate D-glyceraldehyde-3-phosphate-lyase (rxn01334_c), EC 4.1.2.-, 4.1.2.13
   Sedoheptulose 1,7-bisphosphate <=> Glycerone-phosphate + D-Erythrose4-phosphate  (cytosol)
   Genes: 1423770_._3_._peg_._1325

2. Sedoheptulose 1,7-bisphosphate 1-phosphohydrolase (rxn01345_c), EC 3.1.3.11, 3.1.3.37
   H2O + Sedoheptulose 1,7-bisphosphate => Phosphate + Sedoheptulose7-phosphate  (cytosol)
   Genes: 1423770_._3_._peg_._190

3. D-fructose-6-phosphate D-erythrose-4-phosphate-lyase (adding phosphate; acetyl-phosphate-forming) (rxn00548_c), EC 4.1.2.22
   Phosphate + D-fructose-6-phosphate => H2O + Acetylphosphate + D-Erythrose4-phosphate  (cytosol)
   Genes: 1423770_._3_._peg_._1746